One subsystem of 1549812.0 (lanl/friendlyNets), a genome-scale metabolic model of Massilia sp. BSC265: 7 reactions and 13 genes.
The model file names no subsystems; reactions are grouped by the subsystem or pathway that their identifiers have in BiGG, VMH, KEGG or MetaCyc, so a group may be only a fragment of its pathway.

1. dTTP:alpha-D-glucose-1-phosphate thymidylyltransferase, EC 2.7.7.24
   Glucose-1-phosphate + TTP → PPi + dTDPglucose  (cytosol)
   Genes: KFI08764.1 or KFI06122.1

2. dTDPglucose 4,6-hydro-lyase, EC 4.2.1.46
   dTDPglucose → H2O + dTDP-4-oxo-6-deoxy-D-glucose  (cytosol)
   Genes: KFI08766.1

3. dTDP-4-dehydro-6-deoxy-D-glucose 3,5-epimerase, EC 5.1.3.13
   dTDP-4-oxo-6-deoxy-D-glucose ⇌ dTDP-4-oxo-L-rhamnose  (cytosol)
   Genes: KFI08778.1 or KFI08784.1 or KFI08763.1

4. dTDP-6-deoxy-L-mannose:NADP+ 4-oxidoreductase, EC 1.1.1.133
   dTDP-rhamnose + NADP ⇌ NADPH + H+ + dTDP-4-oxo-L-rhamnose  (cytosol)
   Genes: KFI08765.1

5. 1D-myo-Inositol 3-phosphate phosphohydrolase, EC 3.1.3.25
   Inositol 3-phosphate + H2O → Phosphate + L-Inositol  (cytosol)
   Genes: KFI06440.1

6. myo-Inositol:NAD+ 2-oxidoreductase, EC 1.1.1.18
   NAD + L-Inositol ⇌ 2-Inosose + NADH + H+  (cytosol)
   Genes: KFI08393.1

7. ATP:D-glucose 6-phosphotransferase, EC 2.7.1.1, 2.7.1.2
   ATP + D-Glucose → ADP + H+ + D-glucose-6-phosphate  (cytosol)
   Genes: KFI05093.1 or KFI08930.1 or KFI08919.1 or KFI08698.1

Genes: KFI08778.1, KFI08784.1, KFI08763.1, KFI08766.1, KFI08393.1, KFI08764.1, KFI06122.1, KFI06440.1, KFI05093.1, KFI08930.1, KFI08919.1, KFI08698.1, KFI08765.1

Subsystem: Streptomycin biosynthesis